One subsystem of mbry_add_from_modelseed_3 (xinlia/BuildGEM), a genome-scale metabolic model of Methylocystis bryophila: 8 reactions.
The model file names no subsystems; reactions are grouped by the subsystem or pathway that their identifiers have in BiGG, VMH, KEGG or MetaCyc, so a group may be only a fragment of its pathway.

- D-Tagatose 6-phosphate + ATP ⇌ D-Tagatose 1,6-biphosphate + ADP + H+ in the cytosol. ATP:D-tagatose-6-phosphate 1-phosphotransferase (EC 2.7.1.11, 2.7.1.144, 2.7.1.56), no gene assigned.
- CTP + D-Tagatose 6-phosphate ⇌ H+ + CDP + D-Tagatose 1,6-biphosphate in the cytosol. CTP:D-Tagatose 6-phosphate 1-phosphotransferase (EC 2.7.1.11), no gene assigned.
- UTP + D-Tagatose 6-phosphate ⇌ UDP + H+ + D-Tagatose 1,6-biphosphate in the cytosol. UTP:D-Tagatose 6-phosphate 1-phosphotransferase (EC 2.7.1.11), no gene assigned.
- ITP + D-Tagatose 6-phosphate ⇌ H+ + IDP + D-Tagatose 1,6-biphosphate in the cytosol. ITP:D-Tagatose 6-phosphate 1-phosphotransferase (EC 2.7.1.11), no gene assigned.
- UDP-glucose ⇌ UDP-galactose in the cytosol. UDPglucose 4-epimerase (EC 5.1.3.2), no gene assigned.
- UDP-glucose + D-Galactose 1-phosphate ⇌ UDP-galactose + Glucose-1-phosphate in the cytosol. UDPglucose:alpha-D-galactose-1-phosphate uridylyltransferase (EC 2.7.7.12), no gene assigned.
- H2O → Galactose in the cytosol. Galactan galactohydrolase (EC 3.2.1.145, 3.2.1.23, 3.2.1.M17), no gene assigned.
- ATP + Galactose → D-Galactose 1-phosphate + ADP + H+ in the cytosol. ATP:D-galactose 1-phosphotransferase (EC 2.7.1.6), no gene assigned.

Subsystem: Galactose metabolism